Cardiolipin Biosynthesis CL(8:0/18:2(9Z,11Z)/18:2(9Z,11Z)/20:0) (SMP0241823)

Organism: Homo sapiens
Category: Metabolite Pathway / Metabolic

Reactions among these elements
1. Dihydroxyacetone phosphate + NADH => Glycerol 3-phosphate + NAD; catalysed by Glycerol-3-phosphate dehydrogenase [NAD(+)], cytoplasmic (GPD1)
2. Octanoyl-CoA + Glycerol 3-phosphate => Coenzyme A + LysoPA(8:0/0:0); catalysed by Glycerol-3-phosphate acyltransferase (GPAM)

Proteins
Glycerol-3-phosphate dehydrogenase [NAD(+)], cytoplasmic (GPD1, P21695); 1-Acyl-sn-glycerol-3-phosphate acyltransferase epsilon (AGPAT5, Q9NUQ2); Phosphatidate cytidylyltransferase 2 (CDS2, O95674); CDP-diacylglycerol--glycerol-3-phosphate 3-phosphatidyltransferase, mitochondrial (PGS1, Q32NB8); Phosphatidylglycerophosphatase and protein-tyrosine phosphatase 1 (PTPMT1, Q8WUK0); Cardiolipin synthase (CRLS1, Q9UJA2); Glycerol-3-phosphate acyltransferase

Genes in the diagram
GPAM

Metabolites
(9Z,11Z)-Octadecadienoyl-CoA; Coenzyme A; Cytidine monophosphate; Cytidine triphosphate; Dihydroxyacetone phosphate; Glycerol 3-phosphate; Hydrogen Ion; LysoPA(8:0/0:0); NAD; NADH; Octanoyl-CoA; PG(16:0/16:0); Phosphate; Pyrophosphate; Water

Description
Cardiolipin (CL) is an important component of the inner mitochondrial membrane where it constitutes about 20% of the total lipid composition. It is essential for the optimal function of numerous enzymes that are involved in mitochondrial energy metabolism (Wikipedia). Cardiolipin biosynthesis occurs mainly in the mitochondria, but there also exists an alternative synthesis route for CDP-diacylglycerol that takes place in the endoplasmic reticulum. This second route may supplement this pathway. All membrane-localized enzymes are coloured dark green in the image. First, dihydroxyacetone phosphate (or glycerone phosphate) from glycolysis is used by the cytosolic enzyme glycerol-3-phosphate dehydrogenase [NAD(+)] to synthesize sn-glycerol 3-phosphate. Second, the mitochondrial outer membrane enzyme glycerol-3-phosphate acyltransferase esterifies an acyl-group to the sn-1 position of sn-glycerol 3-phosphate to form 1-acyl-sn-glycerol 3-phosphate (lysophosphatidic acid or LPA). Third, the enzyme 1-acyl-sn-glycerol-3-phosphate acyltransferase converts LPA into phosphatidic acid (PA or 1,2-diacyl-sn-glycerol 3-phosphate) by esterifying an acyl-group to the sn-2 position of the glycerol backbone. PA is then transferred to the inner mitochondrial membrane to continue cardiolipin synthesis. Fourth, magnesium-dependent phosphatidate cytidylyltransferase catalyzes the conversion of PA into CDP-diacylglycerol. Fifth, CDP-diacylglycerol--glycerol-3-phosphate 3-phosphatidyltransferase synthesizes phosphatidylglycerophosphate (PGP). Sixth, phosphatidylglycerophosphatase and protein-tyrosine phosphatase dephosphorylates PGP to form phosphatidylglycerol (PG). Last, cardiolipin synthase catalyzes the synthesis of cardiolipin by transferring a phosphatidyl group from a second CDP-diacylglycerol to PG. It requires a divalent metal cation cofactor.

References
PMID 16678169, PMID 21173190, PMID 22409430, PMID 16460752, PMID 24549054, PMID 7772607, PMID 14702039, PMID 17974005